Generated by homology with MetaCyc database (JunGeng/Microbiota-D3), a genome-scale metabolic model of Bifidobacterium pseudocatenulatum DSM 20438 = JCM 1200 = LMG 10505: subsystems with one or two reactions (part 1 of 3)

L-lactaldehyde degradation (anaerobic)
- NAD+ + (S)-propane-1,2-diol ⇌ (S)-lactaldehyde + NADH + H+ in the system. L-1,2-propanediol oxidoreductase;L-lactaldehyde reductase (EC 1.1.1.77), encoded by fucO.

pyruvate fermentation to lactate
- (S)-lactate + NAD+ ⇌ NADH + H+ + pyruvate in the system. L-lactate dehydrogenase (EC 1.1.1.27), encoded by BBPC_RS06460 or BBPC_RS00070.

CMP-legionaminate biosynthesis I
- beta-D-fructofuranose 6-phosphate + L-glutamine ⇌ D-Glucosamine phosphate + L-glutamate in the system. glutamine:fructose-6-phosphate amidotransferase;D-glucosamine-6-phosphate synthase;glutaminemdashfructose-6-phosphate transaminase;glucosamine:fructose-6-phosphate aminotransferase;L-glutaminemdashD-fructose-6-phosphate aminotransferase;glucosamine-fructose-6-phosphate aminotransferase (EC 2.6.1.16), encoded by glmS.
- D-Glucosamine phosphate ⇌ alpha-D-glucosamine 1-phosphate in the system. phosphoglucosamine mutase (EC 5.4.2.10), encoded by glmM.

UDP-N-acetyl-D-galactosamine biosynthesis III
- D-glucose-6-phosphate ⇌ beta-D-fructofuranose 6-phosphate in the system. phosphohexose isomerase;phosphoglucose isomerase;glucose-6-phosphate isomerase;Glucose-6-phosphate isomerase;glucose 6-phosphate isomerase (EC 5.3.1.9), encoded by pgi.
- beta-D-fructofuranose 6-phosphate + L-glutamine ⇌ D-Glucosamine phosphate + L-glutamate in the system. glutamine:fructose-6-phosphate amidotransferase;D-glucosamine-6-phosphate synthase;glutaminemdashfructose-6-phosphate transaminase;glucosamine:fructose-6-phosphate aminotransferase;L-glutaminemdashD-fructose-6-phosphate aminotransferase;glucosamine-fructose-6-phosphate aminotransferase (EC 2.6.1.16), encoded by glmS.

L-glutamate degradation V (via hydroxyglutarate)
- NAD+ + (R)-2-hydroxyglutarate ⇌ 2-oxoglutarate + NADH + H+ in the system. 2-oxoglutarate reductase;2-oxoglutarate reductase ((R)-2-hydroxyglutarate-forming) (EC 1.1.1.399), encoded by serA.

(aminomethyl)phosphonate degradation
- diphosphate + H2O → H+ + 2 phosphate in the system. inorganic pyrophosphatase;inorganic diphosphatase;diphosphate phosphatase (EC 3.6.1.1), encoded by BBPC_RS08010.
- adenine + 5-phospho-alpha-D-ribose 1-diphosphate → AMP + diphosphate in the system. adenine phosphoribosyltransferase (EC 2.4.2.7), encoded by BBPC_RS04970.

glyphosate degradation III
- diphosphate + H2O → H+ + 2 phosphate in the system. inorganic pyrophosphatase;inorganic diphosphatase;diphosphate phosphatase (EC 3.6.1.1), encoded by BBPC_RS08010.
- adenine + 5-phospho-alpha-D-ribose 1-diphosphate → AMP + diphosphate in the system. adenine phosphoribosyltransferase (EC 2.4.2.7), encoded by BBPC_RS04970.

inosine 5'-phosphate degradation
- IMP + NAD+ + H2O ⇌ NADH + H+ + XMP in the system. IMP dehydrogenase;inosine-5'-monophosphate dehydrogenase;inosine 5'-monophosphate dehydrogenase (EC 1.1.1.205), encoded by guaB.

adenine and adenosine salvage III
- hypoxanthine + 5-phospho-alpha-D-ribose 1-diphosphate → IMP + diphosphate in the system. hypoxanthine phosphoribosyltransferase (EC 2.4.2.8), encoded by WP_003835620.1.

adenine salvage
- hypoxanthine + 5-phospho-alpha-D-ribose 1-diphosphate → IMP + diphosphate in the system. hypoxanthine phosphoribosyltransferase (EC 2.4.2.8), encoded by WP_003835620.1.
- adenine + 5-phospho-alpha-D-ribose 1-diphosphate → AMP + diphosphate in the system. adenine phosphoribosyltransferase (EC 2.4.2.7), encoded by BBPC_RS04970.

bacimethrin and bacimethrin pyrophosphate biosynthesis
- ATP + bacimethrin → AMP + bacimethrin pyrophosphate + H+ in the system. bacimethrin diphosphokinase, encoded by thiD. PMID 24654570.

L-serine biosynthesis II
- (R)-glycerate + NAD(P)+ ⇌ NADH-P-OR-NOP + hydroxypyruvate + H+ in the system. hydroxypyruvate reductase;hydroxypyruvate oxidoreductase;hydroxypyruvate reductase Me (EC 1.1.1.81), encoded by BBPC_RS01635.

L-methionine biosynthesis II (plants)
- 5-methyltetrahydropteroyl tri-L-glutamate + L-homocysteine ⇌ tetrahydropteroyl tri-L-glutamate + L-methionine in the system. cobalamin-independent homocysteine transmethylase;cobalamin-independent methionine synthase;5-methyltetrahydropteroyltriglutamate:homocysteine S-methyltransferase;homocysteine methyltransferase (EC 2.1.1.14), encoded by metE.

L-methionine biosynthesis III
- 5-methyltetrahydropteroyl tri-L-glutamate + L-homocysteine ⇌ tetrahydropteroyl tri-L-glutamate + L-methionine in the system. cobalamin-independent homocysteine transmethylase;cobalamin-independent methionine synthase;5-methyltetrahydropteroyltriglutamate:homocysteine S-methyltransferase;homocysteine methyltransferase (EC 2.1.1.14), encoded by metE.

S-adenosyl-L-methionine cycle II
- 5-methyltetrahydropteroyl tri-L-glutamate + L-homocysteine ⇌ tetrahydropteroyl tri-L-glutamate + L-methionine in the system. cobalamin-independent homocysteine transmethylase;cobalamin-independent methionine synthase;5-methyltetrahydropteroyltriglutamate:homocysteine S-methyltransferase;homocysteine methyltransferase (EC 2.1.1.14), encoded by metE.
- ATP + L-methionine + H2O → diphosphate + phosphate + S-Adenosyl-L-methionine in the system. methionine adenosyltransferase;S-adenosylmethionine synthetase;S-adenosylmethionine synthase (EC 2.5.1.6), encoded by metK.

tetrahydrofolate biosynthesis
- (7,8-dihydropterin-6-yl)methyl diphosphate + 4-aminobenzoate → 7,8-dihydropteroate + diphosphate in the system. (2-amino-4-hydroxy-7,8-dihydropteridin-6-yl)methyl-diphosphate:4-aminobenzoate 2-amino-4-hydroxydihydropteridine-6-methenyltransferase;dihydropteroate synthase (EC 2.5.1.15), encoded by folP.
- DIHYDROFOLATE-GLU-N + NADPH + H+ → NADP+ + H4PteGlun in the system. dihydrofolate reductase (EC 1.5.1.3), encoded by BBPC_RS02110.

guanine and guanosine salvage
- guanine + 5-phospho-alpha-D-ribose 1-diphosphate → GMP + diphosphate in the system. guanine phosphoribosyltransferase (EC 2.4.2.8), encoded by WP_003835620.1.

guanine and guanosine salvage II
- guanine + 5-phospho-alpha-D-ribose 1-diphosphate → GMP + diphosphate in the system. guanine phosphoribosyltransferase (EC 2.4.2.8), encoded by WP_003835620.1.

S-methyl-5-thio-alpha-D-ribose 1-phosphate degradation I
- 4-(methylsulfanyl)-2-oxobutanoate + L-glutamine ⇌ 2-oxoglutaramate + L-methionine in the system. 2-oxo-4-methylthiobutanoate-glutamine aminotransferase;2-oxo-4-methylthiobutanoate aminotransferase, encoded by BBPC_RS02810.

6-hydroxymethyl-dihydropterin diphosphate biosynthesis I
- GTP + H2O → 7,8-dihydroneopterin 3'-triphosphate + formate + H+ in the system. GTP cyclohydrolase;GTP cyclohydrolase I (EC 3.5.4.16), encoded by folE.

6-hydroxymethyl-dihydropterin diphosphate biosynthesis IV (Plasmodium)
- GTP + H2O → 7,8-dihydroneopterin 3'-triphosphate + formate + H+ in the system. GTP cyclohydrolase;GTP cyclohydrolase I (EC 3.5.4.16), encoded by folE.

drosopterin and aurodrosopterin biosynthesis
- GTP + H2O → 7,8-dihydroneopterin 3'-triphosphate + formate + H+ in the system. GTP cyclohydrolase;GTP cyclohydrolase I (EC 3.5.4.16), encoded by folE.

erythro-tetrahydrobiopterin biosynthesis I
- GTP + H2O → 7,8-dihydroneopterin 3'-triphosphate + formate + H+ in the system. GTP cyclohydrolase;GTP cyclohydrolase I (EC 3.5.4.16), encoded by folE.

erythro-tetrahydrobiopterin biosynthesis II
- GTP + H2O → 7,8-dihydroneopterin 3'-triphosphate + formate + H+ in the system. GTP cyclohydrolase;GTP cyclohydrolase I (EC 3.5.4.16), encoded by folE.

preQ0 biosynthesis
- GTP + H2O → 7,8-dihydroneopterin 3'-triphosphate + formate + H+ in the system. GTP cyclohydrolase;GTP cyclohydrolase I (EC 3.5.4.16), encoded by folE.

tetrahydromonapterin biosynthesis
- GTP + H2O → 7,8-dihydroneopterin 3'-triphosphate + formate + H+ in the system. GTP cyclohydrolase;GTP cyclohydrolase I (EC 3.5.4.16), encoded by folE.

threo-tetrahydrobiopterin biosynthesis
- GTP + H2O → 7,8-dihydroneopterin 3'-triphosphate + formate + H+ in the system. GTP cyclohydrolase;GTP cyclohydrolase I (EC 3.5.4.16), encoded by folE.

purine deoxyribonucleosides salvage
- ATP + dGMP ⇌ ADP + dGDP in the system. dGMP kinase;deoxyguanylate kinase (EC 2.7.4.13, 2.7.4.12), encoded by gmk.
- ATP + dAMP → ADP + dADP in the system. dAMP kinase (EC 2.7.4.13, 2.7.4.11), encoded by BBPC_RS01810.

L-ascorbate biosynthesis VI (engineered pathway)
- 2,5-didehydro-D-gluconate + NADPH + H+ → 2-keto-L-gulonate + NADP+ in the system. 2,5-didehydrogluconate reductase (2-keto-L-gulonate forming);2,5-diketo-D-gluconate reductase (EC 1.1.1.346), encoded by BBPC_RS07790. PMID 3597405, 10427017, 9618487.

ketogluconate metabolism
- 2,5-didehydro-D-gluconate + NADPH + H+ → 2-keto-L-gulonate + NADP+ in the system. 2,5-didehydrogluconate reductase (2-keto-L-gulonate forming);2,5-diketo-D-gluconate reductase (EC 1.1.1.346), encoded by BBPC_RS07790. PMID 3597405, 10427017, 9618487.

folate polyglutamylation
- L-serine + H4PteGlun ⇌ glycine + (-)CH2H4folate + H2O in the system. serine hydroxymethyltransferase;5,10-methylenetetrahydrofolate:glycine hydroxymethyltransferase (EC 2.1.2.1), encoded by glyA.
- ATP + formate + H4PteGlun ⇌ ADP + FORMYL-THF-GLU-N + phosphate in the system. formate--tetrahydrofolate ligase;formate:tetrahydrofolate ligase;formyltetrahydrofolate synthetase;formate:tetrahydropteroylpolyglutamate ligase;formate-tetrahydrofolate ligase (EC 6.3.4.3), encoded by BBPC_RS00885.

glycine betaine degradation I
- L-serine + H4PteGlun ⇌ glycine + (-)CH2H4folate + H2O in the system. serine hydroxymethyltransferase;5,10-methylenetetrahydrofolate:glycine hydroxymethyltransferase (EC 2.1.2.1), encoded by glyA.

glycine betaine degradation II (mammalian)
- L-serine + H4PteGlun ⇌ glycine + (-)CH2H4folate + H2O in the system. serine hydroxymethyltransferase;5,10-methylenetetrahydrofolate:glycine hydroxymethyltransferase (EC 2.1.2.1), encoded by glyA.

glycine biosynthesis I
- L-serine + H4PteGlun ⇌ glycine + (-)CH2H4folate + H2O in the system. serine hydroxymethyltransferase;5,10-methylenetetrahydrofolate:glycine hydroxymethyltransferase (EC 2.1.2.1), encoded by glyA.

photorespiration
- L-serine + H4PteGlun ⇌ glycine + (-)CH2H4folate + H2O in the system. serine hydroxymethyltransferase;5,10-methylenetetrahydrofolate:glycine hydroxymethyltransferase (EC 2.1.2.1), encoded by glyA.

rhizocticin A and B biosynthesis
- L-arginine + ATP + 2-amino-4-hydroxy-5-phosphonopentanoate → ADP + L-arginyl-4-hydroxy-5-phosphonopentanoate + H+ + phosphate in the system. L-alpha-amino acid ligase, encoded by BBPC_RS06930. PMID 19352016.
- L-arginine + ATP + L-2-amino-5-phosphono-3-cis-pentenoate → ADP + rhizocticin A + H+ + phosphate in the system. L-alpha-amino acid ligase, encoded by BBPC_RS06930. PMID 19352016.

D-xylose degradation IV
- glycolate + NAD+ ⇌ glyoxylate + NADH + H+ in the system. glyoxylate reductase;glycolate dehydrogenase (EC 1.1.1.26), encoded by BBPC_RS05485.
- 2-dehydro-3-deoxy-D-arabinonate ⇌ glycolaldehyde + pyruvate in the system. 2-dehydro-3-deoxy-D-arabinonate aldolase;2-dehydro-3-deoxy-D-pentonate aldolase (EC 4.1.2.28), encoded by BBPC_RS08940.

L-arabinose degradation IV
- glycolate + NAD+ ⇌ glyoxylate + NADH + H+ in the system. glyoxylate reductase;glycolate dehydrogenase (EC 1.1.1.26), encoded by BBPC_RS05485.

ethylene glycol degradation
- ethylene glycol + NAD+ ⇌ glycolaldehyde + NADH + H+ in the system. glycolaldehyde reductase (EC 1.1.1.77), encoded by fucO.

CDP-diacylglycerol biosynthesis I
- glycerone phosphate + NADH-P-OR-NOP + H+ → sn-glycerol 3-phosphate + NAD(P)+ in the system. glycerol-3-phosphate dehydrogenase (EC 1.1.1.94), encoded by BBPC_RS00970.

CDP-diacylglycerol biosynthesis II
- glycerone phosphate + NADH-P-OR-NOP + H+ → sn-glycerol 3-phosphate + NAD(P)+ in the system. glycerol-3-phosphate dehydrogenase (EC 1.1.1.94), encoded by BBPC_RS00970.

CDP-diacylglycerol biosynthesis III
- glycerone phosphate + NADH-P-OR-NOP + H+ → sn-glycerol 3-phosphate + NAD(P)+ in the system. glycerol-3-phosphate dehydrogenase (EC 1.1.1.94), encoded by BBPC_RS00970.

L-glutamate biosynthesis III
- L-glutamate + NADP+ + H2O ⇌ 2-oxoglutarate + ammonium + NADPH + H+ in the system. glutamate dehydrogenase 1 (NADP-dependent);glutamate dehydrogenase 2 (NADP-dependent);glutamate dehydrogenase (NADP-dependent);L-glutamate:NADP+ oxidoreductase (deaminating) (EC 1.4.1.4), encoded by gdhA.

nitrate reduction V (assimilatory)
- L-glutamate + NADP+ + H2O ⇌ 2-oxoglutarate + ammonium + NADPH + H+ in the system. glutamate dehydrogenase 1 (NADP-dependent);glutamate dehydrogenase 2 (NADP-dependent);glutamate dehydrogenase (NADP-dependent);L-glutamate:NADP+ oxidoreductase (deaminating) (EC 1.4.1.4), encoded by gdhA.

nitrate reduction VI (assimilatory)
- L-glutamate + NADP+ + H2O ⇌ 2-oxoglutarate + ammonium + NADPH + H+ in the system. glutamate dehydrogenase 1 (NADP-dependent);glutamate dehydrogenase 2 (NADP-dependent);glutamate dehydrogenase (NADP-dependent);L-glutamate:NADP+ oxidoreductase (deaminating) (EC 1.4.1.4), encoded by gdhA.

ergothioneine biosynthesis I (bacteria)
- ATP + L-cysteine + L-glutamate → ADP + gamma-L-glutamyl-L-cysteine + H+ + phosphate in the system. gamma-glutamylcysteine synthetase;glutamatemdashcysteine ligase;glutamate-cysteine ligase;glutamate--cysteine ligase (EC 6.3.2.2), encoded by BBPC_RS06995.

glutathione biosynthesis
- ATP + L-cysteine + L-glutamate → ADP + gamma-L-glutamyl-L-cysteine + H+ + phosphate in the system. gamma-glutamylcysteine synthetase;glutamatemdashcysteine ligase;glutamate-cysteine ligase;glutamate--cysteine ligase (EC 6.3.2.2), encoded by BBPC_RS06995.

homoglutathione biosynthesis
- ATP + L-cysteine + L-glutamate → ADP + gamma-L-glutamyl-L-cysteine + H+ + phosphate in the system. gamma-glutamylcysteine synthetase;glutamatemdashcysteine ligase;glutamate-cysteine ligase;glutamate--cysteine ligase (EC 6.3.2.2), encoded by BBPC_RS06995.

L-glutamate biosynthesis IV
- 2-oxoglutarate + L-glutamine + NADH + H+ → 2 L-glutamate + NAD+ in the system. glutamate synthase (NADH-dependent) (EC 1.4.1.14), encoded by BBPC_RS04335 or gltB.

ammonia assimilation cycle I
- 2-oxoglutarate + L-glutamine + NADH + H+ → 2 L-glutamate + NAD+ in the system. glutamate synthase (NADH-dependent) (EC 1.4.1.14), encoded by BBPC_RS04335 or gltB.

N-acetylglucosamine degradation I
- alpha-D-glucosamine 6-phosphate + H2O ⇌ ammonium + beta-D-fructofuranose 6-phosphate in the system. glucosamine 6-phosphate isomerase;glucosamine-6-phosphate deaminase (EC 3.5.99.6), encoded by nagB.

chitin degradation I (archaea)
- alpha-D-glucosamine 6-phosphate + H2O ⇌ ammonium + beta-D-fructofuranose 6-phosphate in the system. glucosamine 6-phosphate isomerase;glucosamine-6-phosphate deaminase (EC 3.5.99.6), encoded by nagB.

chitin derivatives degradation
- alpha-D-glucosamine 6-phosphate + H2O ⇌ ammonium + beta-D-fructofuranose 6-phosphate in the system. glucosamine 6-phosphate isomerase;glucosamine-6-phosphate deaminase (EC 3.5.99.6), encoded by nagB.

D-gluconate degradation
- ATP + D-gluconate → ADP + D-gluconate 6-phosphate + H+ in the system. D-gluconate kinase;gluconokinase (EC 2.7.1.12), encoded by BBPC_RS01040.

L-idonate degradation
- ATP + D-gluconate → ADP + D-gluconate 6-phosphate + H+ in the system. D-gluconate kinase;gluconokinase (EC 2.7.1.12), encoded by BBPC_RS01040.

sorbitol biosynthesis II
- ATP + D-gluconate → ADP + D-gluconate 6-phosphate + H+ in the system. D-gluconate kinase;gluconokinase (EC 2.7.1.12), encoded by BBPC_RS01040.

GDP-glucose biosynthesis
- ATP + D-Glucose → ADP + D-glucose-6-phosphate + H+ in the system. glucokinase;alpha-D-glucopyranose 6-kinase;ATP:D-glucose 6-phosphotransferase;hexokinase (EC 2.7.1.1, 2.7.1.2), encoded by BBPC_RS06350 or BBPC_RS08500.
- alpha-D-glucopyranose 1-phosphate ⇌ D-glucose-6-phosphate in the system. phosphoglucomutase;alpha-phosphoglucomutase (EC 5.4.2.2), encoded by pgm.

glucose and glucose-1-phosphate degradation
- ATP + D-Glucose → ADP + D-glucose-6-phosphate + H+ in the system. glucokinase;alpha-D-glucopyranose 6-kinase;ATP:D-glucose 6-phosphotransferase;hexokinase (EC 2.7.1.1, 2.7.1.2), encoded by BBPC_RS06350 or BBPC_RS08500.
- alpha-D-glucopyranose 1-phosphate ⇌ D-glucose-6-phosphate in the system. phosphoglucomutase;alpha-phosphoglucomutase (EC 5.4.2.2), encoded by pgm.

trehalose degradation I (low osmolarity)
- alpha,alpha-trehalose 6-phosphate + H2O → D-glucose-6-phosphate + D-Glucose in the system. trehalose-6-phosphate hydrolase (EC 3.2.1.93), encoded by BBPC_RS08995 or BBPC_RS08735 or BBPC_RS09050.
- ATP + D-Glucose → ADP + D-glucose-6-phosphate + H+ in the system. glucokinase;alpha-D-glucopyranose 6-kinase;ATP:D-glucose 6-phosphotransferase;hexokinase (EC 2.7.1.1, 2.7.1.2), encoded by BBPC_RS06350 or BBPC_RS08500.

trehalose degradation II (cytosolic)
- ATP + D-Glucose → ADP + D-glucose-6-phosphate + H+ in the system. glucokinase;alpha-D-glucopyranose 6-kinase;ATP:D-glucose 6-phosphotransferase;hexokinase (EC 2.7.1.1, 2.7.1.2), encoded by BBPC_RS06350 or BBPC_RS08500.

trehalose degradation IV
- ATP + D-Glucose → ADP + D-glucose-6-phosphate + H+ in the system. glucokinase;alpha-D-glucopyranose 6-kinase;ATP:D-glucose 6-phosphotransferase;hexokinase (EC 2.7.1.1, 2.7.1.2), encoded by BBPC_RS06350 or BBPC_RS08500.

trehalose degradation V
- ATP + D-Glucose → ADP + D-glucose-6-phosphate + H+ in the system. glucokinase;alpha-D-glucopyranose 6-kinase;ATP:D-glucose 6-phosphotransferase;hexokinase (EC 2.7.1.1, 2.7.1.2), encoded by BBPC_RS06350 or BBPC_RS08500.
- alpha-D-glucopyranose 1-phosphate ⇌ D-glucose-6-phosphate in the system. phosphoglucomutase;alpha-phosphoglucomutase (EC 5.4.2.2), encoded by pgm.

UDP-alpha-D-glucose biosynthesis I
- alpha-D-glucopyranose 1-phosphate + H+ + UTP ⇌ UDP-alpha-D-glucose + diphosphate in the system. UTP-glucose-1-phosphate uridylyltransferase;UTP--glucose-1-phosphate uridylyltransferase;UDP-glucose pyrophosphorylase;UTPmdashglucose-1-phosphate uridylyltransferase;UTP:glucose-1-phosphate uridylyltransferase;UDP-galactose/glucose pyrophosphorylase;UDP-D-glucose pyrophosphorylase (EC 2.7.7.64, 2.7.7.9), encoded by WP_033524030.1. PMID 16829585.
- alpha-D-glucopyranose 1-phosphate ⇌ D-glucose-6-phosphate in the system. phosphoglucomutase;alpha-phosphoglucomutase (EC 5.4.2.2), encoded by pgm.

type I lipoteichoic acid biosynthesis (S. aureus)
- alpha-D-glucopyranose 1-phosphate + H+ + UTP ⇌ UDP-alpha-D-glucose + diphosphate in the system. UTP-glucose-1-phosphate uridylyltransferase;UTP--glucose-1-phosphate uridylyltransferase;UDP-glucose pyrophosphorylase;UTPmdashglucose-1-phosphate uridylyltransferase;UTP:glucose-1-phosphate uridylyltransferase;UDP-galactose/glucose pyrophosphorylase;UDP-D-glucose pyrophosphorylase (EC 2.7.7.64, 2.7.7.9), encoded by WP_033524030.1. PMID 16829585.

glycogen biosynthesis I (from ADP-D-Glucose)
- ATP + alpha-D-glucopyranose 1-phosphate + H+ → ADP-alpha-D-glucose + diphosphate in the system. ADP-glucose pyrophosphorylase;glucose 1-phosphate adenylyltransferase;glucose-1-phosphate adenylyltransferase (EC 2.7.7.27), encoded by glgC.
- alpha-D-glucopyranose 1-phosphate ⇌ D-glucose-6-phosphate in the system. phosphoglucomutase;alpha-phosphoglucomutase (EC 5.4.2.2), encoded by pgm.

formaldehyde oxidation I
- D-glucose-6-phosphate + NADP+ → 6-phospho D-glucono-1,5-lactone + NADPH + H+ in the system. glucose-6-phosphate dehydrogenase;glucose-6-phosphate 1-dehydrogenase;NADP+-dependent glucose-6-phosphate dehydrogenase (EC 1.1.1.49), encoded by WP_033523994.1.
- D-glucose-6-phosphate ⇌ beta-D-fructofuranose 6-phosphate in the system. phosphohexose isomerase;phosphoglucose isomerase;glucose-6-phosphate isomerase;Glucose-6-phosphate isomerase;glucose 6-phosphate isomerase (EC 5.3.1.9), encoded by pgi.

pentose phosphate pathway (oxidative branch) I
- D-glucose-6-phosphate + NADP+ → 6-phospho D-glucono-1,5-lactone + NADPH + H+ in the system. glucose-6-phosphate dehydrogenase;glucose-6-phosphate 1-dehydrogenase;NADP+-dependent glucose-6-phosphate dehydrogenase (EC 1.1.1.49), encoded by WP_033523994.1.
- D-gluconate 6-phosphate + NADP+ → CO2 + NADPH + D-ribulose 5-phosphate in the system. 6-phosphogluconate dehydrogenase, decarboxylating;6-phosphogluconate dehydrogenase (decarboxylating) (EC 1.1.1.44), encoded by gndA or gnd.

superpathway of glycolysis and the Entner-Doudoroff pathway
- D-glucose-6-phosphate + NADP+ → 6-phospho D-glucono-1,5-lactone + NADPH + H+ in the system. glucose-6-phosphate dehydrogenase;glucose-6-phosphate 1-dehydrogenase;NADP+-dependent glucose-6-phosphate dehydrogenase (EC 1.1.1.49), encoded by WP_033523994.1.

sulfoquinovose degradation I
- 6-sulfo-D-quinovose → 6-deoxy-6-sulfo-D-fructose in the system. sulfoquinovose isomerase (EC 5.3.1.31), encoded by BBPC_RS06365. PMID 24463506.

2-O-alpha-mannosyl-D-glycerate degradation
- ATP + (R)-glycerate → 2-phospho-D-glycerate + ADP + H+ in the system. glycerate 2-kinase (EC 2.7.1.165), encoded by BBPC_RS06905.

D-galactarate degradation I
- ATP + (R)-glycerate → 2-phospho-D-glycerate + ADP + H+ in the system. glycerate 2-kinase (EC 2.7.1.165), encoded by BBPC_RS06905.

D-glucarate degradation I
- ATP + (R)-glycerate → 2-phospho-D-glycerate + ADP + H+ in the system. glycerate 2-kinase (EC 2.7.1.165), encoded by BBPC_RS06905.

glycolate and glyoxylate degradation I
- ATP + (R)-glycerate → 2-phospho-D-glycerate + ADP + H+ in the system. glycerate 2-kinase (EC 2.7.1.165), encoded by BBPC_RS06905.

O-antigen building blocks biosynthesis (E. coli)
- UDP-alpha-D-galactose ⇌ UDP-alpha-D-galactofuranose in the system. UDP-galactopyranose mutase (EC 5.4.99.9), encoded by glf.

UDP-alpha-D-galactofuranose biosynthesis
- UDP-alpha-D-galactose ⇌ UDP-alpha-D-galactofuranose in the system. UDP-galactopyranose mutase (EC 5.4.99.9), encoded by glf.

superpathway of UDP-glucose-derived O-antigen building blocks biosynthesis
- UDP-alpha-D-glucose ⇌ UDP-alpha-D-galactose in the system. UDP-glucose 4-epimerase;UDP-galactose 4-epimerase;UDP-D-glucose/UDP-D-galactose 4-epimerase;UDP-glucose-4-epimerase (EC 5.1.3.2), encoded by galE.
- UDP-alpha-D-galactose ⇌ UDP-alpha-D-galactofuranose in the system. UDP-galactopyranose mutase (EC 5.4.99.9), encoded by glf.

L-serine biosynthesis I
- 3-phospho-L-serine + H2O → phosphate + L-serine in the system. 3-phospho-L-serine phosphatase;3-phosphoserine phosphatase;L-3-phosphoserine phosphatase (EC 3.1.3.3), encoded by serB.
- 3-phospho-D-glycerate + NAD+ ⇌ 3-phosphooxypyruvate + NADH + H+ in the system. D-3-phosphoglycerate dehydrogenase (EC 1.1.1.95), encoded by serA.

detoxification of reactive carbonyls in chloroplasts
- methylglyoxal + NADPH + H+ → acetol + NADP+ in the system. methylglyoxal reductase, encoded by BBPC_RS01165.

methylglyoxal degradation III
- methylglyoxal + NADPH + H+ → acetol + NADP+ in the system. methylglyoxal reductase, encoded by BBPC_RS01165.

flavin biosynthesis II (archaea)
- ATP + FMN + H+ → FAD + diphosphate in the system. FAD synthetase;FMN adenylyltransferase (EC 2.7.7.2), encoded by ribF.
- 5-amino-6-(5-phospho-D-ribitylamino)uracil + H2O → 5-amino-6-(D-ribitylamino)uracil + phosphate in the system. 5-amino-6-(5-phospho-D-ribitylamino)uracil phosphatase (EC 3.1.3.104), encoded by WP_004219736.1.

flavin biosynthesis IV (mammalian)
- ATP + riboflavin → ADP + FMN + H+ in the system. riboflavin kinase (EC 2.7.1.26), encoded by ribF.
- ATP + FMN + H+ → FAD + diphosphate in the system. FAD synthetase;FMN adenylyltransferase (EC 2.7.7.2), encoded by ribF.

guanosine nucleotides degradation I
- H2O + xanthosine → D-Ribose + xanthine in the system. xanthosine nucleosidase (EC 3.2.2.1), encoded by BBPC_RS08220.

pyrimidine ribonucleosides salvage III
- cytidine + H2O → cytosine + D-Ribose in the system. cytidine nucleosidase (EC 3.2.2.3), encoded by uriH.
- cytosine + H+ + H2O → ammonium + uracil in the system. cytosine deaminase (EC 3.5.4.1), encoded by BBPC_RS03200.

pyridoxal 5'-phosphate biosynthesis I
- D-glyceraldehyde 3-phosphate + H+ + pyruvate → CO2 + 1-deoxy-D-xylulose 5-phosphate in the system. 1-deoxy-D-xylulose-5-phosphate synthase;1-deoxy-D-xylulose 5-phosphate synthase;1-deoxyxylulose-5-phosphate synthase (EC 2.2.1.7), encoded by BBPC_RS02850.

thiazole biosynthesis I (facultative anaerobic bacteria)
- D-glyceraldehyde 3-phosphate + H+ + pyruvate → CO2 + 1-deoxy-D-xylulose 5-phosphate in the system. 1-deoxy-D-xylulose-5-phosphate synthase;1-deoxy-D-xylulose 5-phosphate synthase;1-deoxyxylulose-5-phosphate synthase (EC 2.2.1.7), encoded by BBPC_RS02850.
- 2-iminoacetate + 1-deoxy-D-xylulose 5-phosphate + C-terminal Gly-NH-CH(2)-C(O)SH residue → 2-[(2R,5Z)-2-carboxy-4-methylthiazol-5(2H)-ylidene]ethyl phosphate + C-terminal Gly-Gly residue + 2 H2O in the system. thiazole synthase;1-deoxy-D-xylulose 5-phosphate:thiol sulfurtransferase (EC 2.8.1.10), encoded by WP_095279726.1. PMID 14567704.

thiazole biosynthesis II (aerobic bacteria)
- D-glyceraldehyde 3-phosphate + H+ + pyruvate → CO2 + 1-deoxy-D-xylulose 5-phosphate in the system. 1-deoxy-D-xylulose-5-phosphate synthase;1-deoxy-D-xylulose 5-phosphate synthase;1-deoxyxylulose-5-phosphate synthase (EC 2.2.1.7), encoded by BBPC_RS02850.
- 2-iminoacetate + 1-deoxy-D-xylulose 5-phosphate + C-terminal Gly-NH-CH(2)-C(O)SH residue → 2-[(2R,5Z)-2-carboxy-4-methylthiazol-5(2H)-ylidene]ethyl phosphate + C-terminal Gly-Gly residue + 2 H2O in the system. thiazole synthase;1-deoxy-D-xylulose 5-phosphate:thiol sulfurtransferase (EC 2.8.1.10), encoded by WP_095279726.1. PMID 14567704.

pyrimidine deoxyribonucleotide phosphorylation
- ATP + dTMP → ADP + dTDP in the system. thymidylate kinase;dTMP kinase (EC 2.7.4.12, 2.7.4.13, 2.7.4.9), encoded by tmk.

pyrimidine deoxyribonucleotides biosynthesis from CTP
- dUMP + (-)CH2H4folate → DIHYDROFOLATE-GLU-N + dTMP in the system. dTMP synthase;thymidylate synthase;5,10-methylenetetrahydrofolate:dUMP C-methyltransferase (EC 2.1.1.45), encoded by WP_033524251.1.
- ATP + dTMP → ADP + dTDP in the system. thymidylate kinase;dTMP kinase (EC 2.7.4.12, 2.7.4.13, 2.7.4.9), encoded by tmk.

pyrimidine deoxyribonucleotides de novo biosynthesis I
- dUMP + (-)CH2H4folate → DIHYDROFOLATE-GLU-N + dTMP in the system. dTMP synthase;thymidylate synthase;5,10-methylenetetrahydrofolate:dUMP C-methyltransferase (EC 2.1.1.45), encoded by WP_033524251.1.
- ATP + dTMP → ADP + dTDP in the system. thymidylate kinase;dTMP kinase (EC 2.7.4.12, 2.7.4.13, 2.7.4.9), encoded by tmk.

pyrimidine deoxyribonucleotides de novo biosynthesis III
- ATP + dTMP → ADP + dTDP in the system. thymidylate kinase;dTMP kinase (EC 2.7.4.12, 2.7.4.13, 2.7.4.9), encoded by tmk.

pyrimidine deoxyribonucleotides de novo biosynthesis IV
- dUMP + (-)CH2H4folate → DIHYDROFOLATE-GLU-N + dTMP in the system. dTMP synthase;thymidylate synthase;5,10-methylenetetrahydrofolate:dUMP C-methyltransferase (EC 2.1.1.45), encoded by WP_033524251.1.
- ATP + dTMP → ADP + dTDP in the system. thymidylate kinase;dTMP kinase (EC 2.7.4.12, 2.7.4.13, 2.7.4.9), encoded by tmk.

dTDP-3-acetamido-3,6-dideoxy-alpha-D-glucose biosynthesis
- alpha-D-glucopyranose 1-phosphate + H+ + dTTP → dTDP-alpha-D-glucose + diphosphate in the system. glucose-1-phosphate thymidylyltransferase;dTDP-glucose pyrophosphorylase (EC 2.7.7.24), encoded by rfbA.
- dTDP-alpha-D-glucose → dTDP-4-dehydro-6-deoxy-alpha-D-glucopyranose + H2O in the system. dTDP-glucose 4,6-dehydratase;dTDP-D-glucose 4,6-dehydratase;dTDP-glucose-4,6-dehydratase (EC 4.2.1.46), encoded by rfbB or rfbB.

dTDP-3-acetamido-alpha-D-fucose biosynthesis
- alpha-D-glucopyranose 1-phosphate + H+ + dTTP → dTDP-alpha-D-glucose + diphosphate in the system. glucose-1-phosphate thymidylyltransferase;dTDP-glucose pyrophosphorylase (EC 2.7.7.24), encoded by rfbA.
- dTDP-alpha-D-glucose → dTDP-4-dehydro-6-deoxy-alpha-D-glucopyranose + H2O in the system. dTDP-glucose 4,6-dehydratase;dTDP-D-glucose 4,6-dehydratase;dTDP-glucose-4,6-dehydratase (EC 4.2.1.46), encoded by rfbB or rfbB.

dTDP-4-O-demethyl-beta-L-noviose biosynthesis
- alpha-D-glucopyranose 1-phosphate + H+ + dTTP → dTDP-alpha-D-glucose + diphosphate in the system. glucose-1-phosphate thymidylyltransferase;dTDP-glucose pyrophosphorylase (EC 2.7.7.24), encoded by rfbA.
- dTDP-alpha-D-glucose → dTDP-4-dehydro-6-deoxy-alpha-D-glucopyranose + H2O in the system. dTDP-glucose 4,6-dehydratase;dTDP-D-glucose 4,6-dehydratase;dTDP-glucose-4,6-dehydratase (EC 4.2.1.46), encoded by rfbB or rfbB.

dTDP-6-deoxy-alpha-D-allose biosynthesis
- alpha-D-glucopyranose 1-phosphate + H+ + dTTP → dTDP-alpha-D-glucose + diphosphate in the system. glucose-1-phosphate thymidylyltransferase;dTDP-glucose pyrophosphorylase (EC 2.7.7.24), encoded by rfbA.
- dTDP-alpha-D-glucose → dTDP-4-dehydro-6-deoxy-alpha-D-glucopyranose + H2O in the system. dTDP-glucose 4,6-dehydratase;dTDP-D-glucose 4,6-dehydratase;dTDP-glucose-4,6-dehydratase (EC 4.2.1.46), encoded by rfbB or rfbB.

dTDP-D-beta-fucofuranose biosynthesis
- alpha-D-glucopyranose 1-phosphate + H+ + dTTP → dTDP-alpha-D-glucose + diphosphate in the system. glucose-1-phosphate thymidylyltransferase;dTDP-glucose pyrophosphorylase (EC 2.7.7.24), encoded by rfbA.
- dTDP-alpha-D-glucose → dTDP-4-dehydro-6-deoxy-alpha-D-glucopyranose + H2O in the system. dTDP-glucose 4,6-dehydratase;dTDP-D-glucose 4,6-dehydratase;dTDP-glucose-4,6-dehydratase (EC 4.2.1.46), encoded by rfbB or rfbB.

dTDP-D-desosamine biosynthesis
- alpha-D-glucopyranose 1-phosphate + H+ + dTTP → dTDP-alpha-D-glucose + diphosphate in the system. glucose-1-phosphate thymidylyltransferase;dTDP-glucose pyrophosphorylase (EC 2.7.7.24), encoded by rfbA.
- dTDP-alpha-D-glucose → dTDP-4-dehydro-6-deoxy-alpha-D-glucopyranose + H2O in the system. dTDP-glucose 4,6-dehydratase;dTDP-D-glucose 4,6-dehydratase;dTDP-glucose-4,6-dehydratase (EC 4.2.1.46), encoded by rfbB or rfbB.

dTDP-D-forosamine biosynthesis
- alpha-D-glucopyranose 1-phosphate + H+ + dTTP → dTDP-alpha-D-glucose + diphosphate in the system. glucose-1-phosphate thymidylyltransferase;dTDP-glucose pyrophosphorylase (EC 2.7.7.24), encoded by rfbA.
- dTDP-alpha-D-glucose → dTDP-4-dehydro-6-deoxy-alpha-D-glucopyranose + H2O in the system. dTDP-glucose 4,6-dehydratase;dTDP-D-glucose 4,6-dehydratase;dTDP-glucose-4,6-dehydratase (EC 4.2.1.46), encoded by rfbB or rfbB.

dTDP-D-olivose, dTDP-D-oliose and dTDP-D-mycarose biosynthesis
- alpha-D-glucopyranose 1-phosphate + H+ + dTTP → dTDP-alpha-D-glucose + diphosphate in the system. glucose-1-phosphate thymidylyltransferase;dTDP-glucose pyrophosphorylase (EC 2.7.7.24), encoded by rfbA.
- dTDP-alpha-D-glucose → dTDP-4-dehydro-6-deoxy-alpha-D-glucopyranose + H2O in the system. dTDP-glucose 4,6-dehydratase;dTDP-D-glucose 4,6-dehydratase;dTDP-glucose-4,6-dehydratase (EC 4.2.1.46), encoded by rfbB or rfbB.

dTDP-D-ravidosamine and dTDP-4-acetyl-D-ravidosamine biosynthesis
- alpha-D-glucopyranose 1-phosphate + H+ + dTTP → dTDP-alpha-D-glucose + diphosphate in the system. glucose-1-phosphate thymidylyltransferase;dTDP-glucose pyrophosphorylase (EC 2.7.7.24), encoded by rfbA.
- dTDP-alpha-D-glucose → dTDP-4-dehydro-6-deoxy-alpha-D-glucopyranose + H2O in the system. dTDP-glucose 4,6-dehydratase;dTDP-D-glucose 4,6-dehydratase;dTDP-glucose-4,6-dehydratase (EC 4.2.1.46), encoded by rfbB or rfbB.

dTDP-L-daunosamine biosynthesis
- alpha-D-glucopyranose 1-phosphate + H+ + dTTP → dTDP-alpha-D-glucose + diphosphate in the system. glucose-1-phosphate thymidylyltransferase;dTDP-glucose pyrophosphorylase (EC 2.7.7.24), encoded by rfbA.
- dTDP-alpha-D-glucose → dTDP-4-dehydro-6-deoxy-alpha-D-glucopyranose + H2O in the system. dTDP-glucose 4,6-dehydratase;dTDP-D-glucose 4,6-dehydratase;dTDP-glucose-4,6-dehydratase (EC 4.2.1.46), encoded by rfbB or rfbB.

dTDP-L-megosamine biosynthesis
- alpha-D-glucopyranose 1-phosphate + H+ + dTTP → dTDP-alpha-D-glucose + diphosphate in the system. glucose-1-phosphate thymidylyltransferase;dTDP-glucose pyrophosphorylase (EC 2.7.7.24), encoded by rfbA.
- dTDP-alpha-D-glucose → dTDP-4-dehydro-6-deoxy-alpha-D-glucopyranose + H2O in the system. dTDP-glucose 4,6-dehydratase;dTDP-D-glucose 4,6-dehydratase;dTDP-glucose-4,6-dehydratase (EC 4.2.1.46), encoded by rfbB or rfbB.

dTDP-L-mycarose biosynthesis
- alpha-D-glucopyranose 1-phosphate + H+ + dTTP → dTDP-alpha-D-glucose + diphosphate in the system. glucose-1-phosphate thymidylyltransferase;dTDP-glucose pyrophosphorylase (EC 2.7.7.24), encoded by rfbA.
- dTDP-alpha-D-glucose → dTDP-4-dehydro-6-deoxy-alpha-D-glucopyranose + H2O in the system. dTDP-glucose 4,6-dehydratase;dTDP-D-glucose 4,6-dehydratase;dTDP-glucose-4,6-dehydratase (EC 4.2.1.46), encoded by rfbB or rfbB.

dTDP-L-olivose biosynthesis
- alpha-D-glucopyranose 1-phosphate + H+ + dTTP → dTDP-alpha-D-glucose + diphosphate in the system. glucose-1-phosphate thymidylyltransferase;dTDP-glucose pyrophosphorylase (EC 2.7.7.24), encoded by rfbA.
- dTDP-alpha-D-glucose → dTDP-4-dehydro-6-deoxy-alpha-D-glucopyranose + H2O in the system. dTDP-glucose 4,6-dehydratase;dTDP-D-glucose 4,6-dehydratase;dTDP-glucose-4,6-dehydratase (EC 4.2.1.46), encoded by rfbB or rfbB.

dTDP-L-rhamnose biosynthesis
- alpha-D-glucopyranose 1-phosphate + H+ + dTTP → dTDP-alpha-D-glucose + diphosphate in the system. glucose-1-phosphate thymidylyltransferase;dTDP-glucose pyrophosphorylase (EC 2.7.7.24), encoded by rfbA.
- dTDP-alpha-D-glucose → dTDP-4-dehydro-6-deoxy-alpha-D-glucopyranose + H2O in the system. dTDP-glucose 4,6-dehydratase;dTDP-D-glucose 4,6-dehydratase;dTDP-glucose-4,6-dehydratase (EC 4.2.1.46), encoded by rfbB or rfbB.

dTDP-N-acetylthomosamine biosynthesis
- alpha-D-glucopyranose 1-phosphate + H+ + dTTP → dTDP-alpha-D-glucose + diphosphate in the system. glucose-1-phosphate thymidylyltransferase;dTDP-glucose pyrophosphorylase (EC 2.7.7.24), encoded by rfbA.
- dTDP-alpha-D-glucose → dTDP-4-dehydro-6-deoxy-alpha-D-glucopyranose + H2O in the system. dTDP-glucose 4,6-dehydratase;dTDP-D-glucose 4,6-dehydratase;dTDP-glucose-4,6-dehydratase (EC 4.2.1.46), encoded by rfbB or rfbB.

dTDP-N-acetylviosamine biosynthesis
- alpha-D-glucopyranose 1-phosphate + H+ + dTTP → dTDP-alpha-D-glucose + diphosphate in the system. glucose-1-phosphate thymidylyltransferase;dTDP-glucose pyrophosphorylase (EC 2.7.7.24), encoded by rfbA.
- dTDP-alpha-D-glucose → dTDP-4-dehydro-6-deoxy-alpha-D-glucopyranose + H2O in the system. dTDP-glucose 4,6-dehydratase;dTDP-D-glucose 4,6-dehydratase;dTDP-glucose-4,6-dehydratase (EC 4.2.1.46), encoded by rfbB or rfbB.

dTDP-alpha-D-mycaminose biosynthesis
- alpha-D-glucopyranose 1-phosphate + H+ + dTTP → dTDP-alpha-D-glucose + diphosphate in the system. glucose-1-phosphate thymidylyltransferase;dTDP-glucose pyrophosphorylase (EC 2.7.7.24), encoded by rfbA.
- dTDP-alpha-D-glucose → dTDP-4-dehydro-6-deoxy-alpha-D-glucopyranose + H2O in the system. dTDP-glucose 4,6-dehydratase;dTDP-D-glucose 4,6-dehydratase;dTDP-glucose-4,6-dehydratase (EC 4.2.1.46), encoded by rfbB or rfbB.

dTDP-beta-L-4-epi-vancosamine biosynthesis
- alpha-D-glucopyranose 1-phosphate + H+ + dTTP → dTDP-alpha-D-glucose + diphosphate in the system. glucose-1-phosphate thymidylyltransferase;dTDP-glucose pyrophosphorylase (EC 2.7.7.24), encoded by rfbA.
- dTDP-alpha-D-glucose → dTDP-4-dehydro-6-deoxy-alpha-D-glucopyranose + H2O in the system. dTDP-glucose 4,6-dehydratase;dTDP-D-glucose 4,6-dehydratase;dTDP-glucose-4,6-dehydratase (EC 4.2.1.46), encoded by rfbB or rfbB.

dTDP-beta-L-digitoxose biosynthesis
- alpha-D-glucopyranose 1-phosphate + H+ + dTTP → dTDP-alpha-D-glucose + diphosphate in the system. glucose-1-phosphate thymidylyltransferase;dTDP-glucose pyrophosphorylase (EC 2.7.7.24), encoded by rfbA.
- dTDP-alpha-D-glucose → dTDP-4-dehydro-6-deoxy-alpha-D-glucopyranose + H2O in the system. dTDP-glucose 4,6-dehydratase;dTDP-D-glucose 4,6-dehydratase;dTDP-glucose-4,6-dehydratase (EC 4.2.1.46), encoded by rfbB or rfbB.

DIBOA-glucoside biosynthesis
- (1S,2R)-1-C-(indol-3-yl)glycerol 3-phosphate ⇌ D-glyceraldehyde 3-phosphate + indole in the system. Indole-3-glycerol phosphate lyase;;indoleglycerol phosphate aldolase;indole-3-glycerol phosphate lyase (EC 4.1.2.8), encoded by trpA.

demethylmenaquinol-8 biosynthesis I
- 1,4-dihydroxy-2-naphthoate + all-trans-octaprenyl diphosphate + H+ → CO2 + demethylmenaquinol-8 + diphosphate in the system. 1,4-dihydroxy-2-naphthoate octaprenyltransferase (EC 2.5.1.74), encoded by WP_004219926.1.